One subsystem of 457402.0 (lanl/friendlyNets), a genome-scale metabolic model of Eubacterium sp. 3_1_31: 15 reactions and 19 genes.
The model file names no subsystems; reactions are grouped by the subsystem or pathway that their identifiers have in BiGG, VMH, KEGG or MetaCyc, so a group may be only a fragment of its pathway.

reaction | equation | compartment | EC | gene rule | PMID
acetyl-CoA:L-serine O-acetyltransferase | Acetyl-CoA + L-Serine -> CoA + O-Acetyl-L-serine | cytosol | 2.3.1.30 | WP_117453234.1 or WP_117453506.1 | -
O3-acetyl-L-serine:hydrogen-sulfide 2-amino-2-carboxyethyltransferase | H2S + O-Acetyl-L-serine -> Acetate + L-Cysteine | cytosol | 2.5.1.47, 2.5.1.65 | WP_117453233.1 | -
L-Cysteine:2-oxoglutarate aminotransferase | 2-Oxoglutarate + L-Cysteine <-> Mercaptopyruvate + L-Glutamate | cytosol | 2.6.1.1, 2.6.1.3 | WP_117453760.1 or WP_117452364.1 or WP_117456173.1 or WP_117454332.1 or WP_270325314.1 | -
O-Succinyl-L-homoserine succinate-lyase (adding cysteine) | L-Cysteine + O-Succinyl-L-homoserine <-> (2R)-2-azaniumyl-4-{[(2R)-2-azaniumyl-2-carboxylatoethyl]sulfanyl}butanoate + Succinate + H+ | cytosol | 2.5.1.48, 4.2.99.9 | WP_117454695.1 or WP_117455076.1 | -
Methylthioadenosine methylthioribohydrolase | 5-Methylthioadenosine + H2O <-> Adenine + 5-Methylthio-D-ribose | cytosol | 3.2.2.16, 3.2.2.9 | WP_117452262.1 and WP_117452262.1 | -
S-Adenosyl-L-homocysteine homocysteinylribohydrolase | H2O + S-Adenosyl-homocysteine <-> Adenine + S-Ribosylhomocysteine | cytosol | 3.2.2.9 | WP_117452262.1 | -
O-acetyl-L-homoserine:hydrogen sulfide S-(3-amino-3-carboxypropyl)transferase | H2S + O-Acetyl-L-homoserine -> Acetate + Homocysteine | cytosol | 2.5.1.49, 4.2.99.10 | WP_117454695.1 or WP_117455076.1 | -
S-Adenosyl-L-methionine:L-homocysteine S-methyltransferase | S-Adenosyl-L-methionine + Homocysteine -> S-Adenosyl-homocysteine + L-Methionine + H+ | cytosol | 2.1.1.10 | WP_199483511.1 | -
S-Adenosyl-L-homocysteine hydrolase | H2O + S-Adenosyl-homocysteine <-> Homocysteine + Adenosine | cytosol | 3.3.1.1 | WP_117454407.1 | -
5-Methyltetrahydrofolate:L-homocysteine S-methyltransferase | Homocysteine + 5-Methyltetrahydrofolate <-> L-Methionine + Tetrahydrofolate | cytosol | 2.1.1.13 | WP_270579931.1 or WP_117536244.1 | -
ATP:L-methionine S-adenosyltransferase | H2O + ATP + L-Methionine -> Phosphate + PPi + S-Adenosyl-L-methionine + H+ | cytosol | 2.5.1.6 | WP_117536538.1 or WP_117451447.1 | -
L-methionine:oxidized-thioredoxin S-oxidoreductase | H2O + L-Methionine + trdox <-> L-Methionine S-oxide + trdrd | cytosol | 1.8.4.13, 1.8.4.14 | WP_117455737.1 | -
O-acetyl-L-homoserine acetate-lyase (L-homocysteine forming) | O-Acetyl-L-homoserine + H2S2O3 + trdrd -> Acetate + H+ + Sulfite + Homocysteine + trdox | cytosol | - | WP_117454695.1 or WP_117455076.1 | -
Succinyl-CoA:L-homoserine O-succinyltransferase | Succinyl-CoA + L-Homoserine -> CoA + O-Succinyl-L-homoserine | cytosol | 2.3.1.46 | WP_117455074.1 | -
O4-succinyl-L-homoserine:hydrogen sulfide S-(3-amino-3-carboxypropyl)transferase | O-Succinyl-L-homoserine + H2S -> Succinate + Homocysteine | cytosol | 2.5.1.-, 2.5.1.48 | WP_117454695.1 or WP_117455076.1 | -

Subsystem: Cysteine and methionine metabolism